One subsystem of Coproplasma_stercorigallinarum_corn_gapFilled_adapted (ParkinsonLab/Chicken_microbiome), a genome-scale metabolic model of an organism or community that the file does not name: 4 reactions and 1 gene.

1. D-glucuronate aldose-ketose-isomerase, EC 5.3.1.12
   Glucuronate <-> D-Fructuronate  (cytosol)
   Genes: k141_682_3591_2371
   KEGG R01482; MetaNetX MNXR100468

2. D-glucuronate aldose-ketose-isomerase, EC 5.3.1.12
   beta-D-Glucuronic acid <-> D-Fructuronate  (cytosol)
   Genes: k141_682_3591_2371

3. D-Galacturonate aldose-ketose-isomerase, EC 5.3.1.12
   D-Galacturonate <-> D-Tagaturonate  (cytosol)
   Genes: k141_682_3591_2371
   KEGG R01983; MetaNetX MNXR100469

4. D-Galacturonate aldose-ketose-isomerase, EC 5.3.1.12
   galacturonate <-> D-Tagaturonate  (cytosol)
   Genes: k141_682_3591_2371

Subsystem: beta-D-glucuronide and D-glucuronate degradation